AGORA2 Escherichia coli 2735000: Propanoate metabolism
Organism: Escherichia coli 2735000
18 reactions and 35 genes.

1. 2-Hydroxybutyrate:NAD+ Oxidoreductase (2HBO), EC 1.1.1.27
   2-Hydroxybutyrate + NAD+ <-> 2-Oxobutanoate + H+ + NADH  (cytosol)
   Genes: EC2735000_RS20330
   Rhea 36374; KEGG R01000; MetaNetX MNXR94796

2. 2-Oxobutanoate formate lyase (OBTFL), EC 2.3.1.54
   2-Oxobutanoate + CoA -> Formate + Propanoyl-CoA  (cytosol)
   Genes: (EC2735000_RS04680 or EC2735000_RS17895 or EC2735000_RS22355) or EC2735000_RS17895
   MetaNetX MNXR3938

3. 2-Methylcitrate Synthase (MCITS), EC 2.3.3.5
   H2O + Oxaloacetate + Propanoyl-CoA -> 2-methylcitrate(3-) + CoA + H+  (cytosol)
   Genes: (EC2735000_RS01625 or WP_001387255.1) or EC2735000_RS22615
   Rhea 23783; KEGG R00931; MetaNetX MNXR101417

4. 2-methylcitrate dehydratase (MCITD), EC 4.2.1.79
   2-methylcitrate(3-) -> (Z)-but-2-ene-1,2,3-tricarboxylate + H2O  (cytosol)
   Genes: EC2735000_RS01630 or WP_001275861.1
   MetaNetX MNXR33677

5. 2-methylisocitrate dehydratase (MICITD), EC 4.2.1.99
   (Z)-but-2-ene-1,2,3-tricarboxylate + H2O -> (2S,3R)-3-hydroxybutane-1,2,3-tricarboxylate  (cytosol)

6. methylisocitrate lyase (MCITL2), EC 4.1.3.30
   (2S,3R)-3-hydroxybutane-1,2,3-tricarboxylate <-> Pyruvate + Succinate  (cytosol)
   Genes: EC2735000_RS01620 or WP_000052146.1
   MetaNetX MNXR3442

7. Malonyl CoA pyruvate carboxytransferase (MALCOAPYRCT)
   Malonyl-CoA + Pyruvate <-> Acetyl-CoA + Oxaloacetate  (cytosol)
   Genes: WP_001431370.1 or EC2735000_RS23965
   MetaNetX MNXR14578

8. Acetate--acrylate CoA-transferase (ACRYLCOAT)
   Acetyl-CoA + acrylate <-> Acetate + acryloyl-CoA(4-)  (cytosol)
   Genes: WP_001765825.1

9. S 2 Methyl 3 oxopropanoyl CoA pyruvate carboxyltransferase (PYRCT)
   (S)-methylmalonyl-CoA(5-) + Pyruvate <-> Oxaloacetate + Propanoyl-CoA  (cytosol)
   Genes: EC2735000_RS23965 or WP_001431370.1
   MetaNetX MNXR84576

10. Propanoyl-CoA:acetyl-CoA C-acyltransferase (PPCOACAT)
   choloyl-CoA(4-) + Propanoyl-CoA <-> 3alpha,7alpha,12alpha-trihydroxy-24-oxo-5beta-cholestan-26-oyl-CoA(4-) + CoA  (cytosol)
   Genes: EC2735000_RS01675 or WP_001361018.1

11. Phosphate acetyltransferase (PTA2), EC 2.3.1.8
   phosphate + Propanoyl-CoA -> CoA + Propanoyl phosphate  (cytosol)
   Genes: WP_001388156.1 or WP_001766177.1 or EC2735000_RS12745
   MetaNetX MNXR4501

12. Propionate kinase (PPAKr), EC 2.7.2.1
   ADP + Propanoyl phosphate <-> ATP + Propionate  (cytosol)
   Genes: (EC2735000_RS12740 or WP_001390444.1 or EC2735000_RS17900) or EC2735000_RS17900 or EC2735000_RS17900
   MetaNetX MNXR4375

13. Acetate Coenzyme A Ligase (ADP-Forming) (ACCOAL), EC 6.2.1.13
   ATP + CoA + Propionate -> ADP + phosphate + Propanoyl-CoA  (cytosol)
   Genes: (WP_000010276.1 or EC2735000_RS01635) and (EC2735000_RS22930 or WP_000078239.1)
   MetaNetX MNXR95221

14. Acetyl Coenzyme A Synthase (Propionate) (ACS2), EC 6.2.1.17
   ATP + CoA + Propionate -> AMP + Propanoyl-CoA + Diphosphate  (cytosol)
   Genes: EC2735000_RS01635 or WP_000010276.1
   MetaNetX MNXR95222

15. 3-Hydroxypropionate Dehydrogenase (3HPPD), EC 1.1.1.59
   3-hydroxypropionate + NAD+ <-> H+ + 3-oxopropanoate + NADH  (cytosol)
   Genes: EC2735000_RS08720
   MetaNetX MNXR161

16. 3-Oxopropanoate:NADP+ oxidoreductase (decarboxylating, CoA-acetylating) (MMSAD5)
   CoA + 3-oxopropanoate + NADP+ <-> H+ + Malonyl-CoA + NADPH  (cytosol)
   Genes: EC2735000_RS19310 or WP_000799956.1 or WP_001289162.1
   MetaNetX MNXR8994

17. Acetoacetyl Coenzyme A:Acetate Coa-Transferase (AACOAT), EC 6.2.1.16
   Acetoacetate + ATP + CoA -> Acetoacetyl-CoA + AMP + Diphosphate  (cytosol)
   Genes: unknown gene and (EC2735000_RS17065 or EC2735000_RS10020 or WP_032243348.1)
   Rhea 16120; KEGG R01357; MetaNetX MNXR95136

18. Methylmalonyl-CoA mutase (MMM2r), EC 5.4.99.2
   Succinyl-CoA <-> (R)-methylmalonyl-CoA(5-)  (cytosol)
   Genes: WP_001766260.1 or EC2735000_RS15925
   MetaNetX MNXR3604